Cardiolipin Biosynthesis CL(13:0/16:0/18:0/25:0) (SMP0269419)

Organism: Mus musculus
Category: Metabolite Pathway / Metabolic

Summary:
Cardiolipin (CL) is an important component of the inner mitochondrial membrane where it constitutes about 20% of the total lipid composition. It is essential for the optimal function of numerous enzymes that are involved in mitochondrial energy metabolism (Wikipedia). Cardiolipin biosynthesis occurs mainly in the mitochondria, but there also exists an alternative synthesis route for CDP-diacylglycerol that takes place in the endoplasmic reticulum. This second route may supplement this pathway. All membrane-localized enzymes are coloured dark green in the image. First, dihydroxyacetone phosphate (or glycerone phosphate) from glycolysis is used by the cytosolic enzyme glycerol-3-phosphate dehydrogenase [NAD(+)] to synthesize sn-glycerol 3-phosphate. Second, the mitochondrial outer membrane enzyme glycerol-3-phosphate acyltransferase esterifies an acyl-group to the sn-1 position of sn-glycerol 3-phosphate to form 1-acyl-sn-glycerol 3-phosphate (lysophosphatidic acid or LPA). Third, the enzyme 1-acyl-sn-glycerol-3-phosphate acyltransferase converts LPA into phosphatidic acid (PA or 1,2-diacyl-sn-glycerol 3-phosphate) by esterifying an acyl-group to the sn-2 position of the glycerol backbone. PA is then transferred to the inner mitochondrial membrane to continue cardiolipin synthesis. Fourth, magnesium-dependent phosphatidate cytidylyltransferase catalyzes the conversion of PA into CDP-diacylglycerol. Fifth, CDP-diacylglycerol--glycerol-3-phosphate 3-phosphatidyltransferase synthesizes phosphatidylglycerophosphate (PGP). Sixth, phosphatidylglycerophosphatase and protein-tyrosine phosphatase dephosphorylates PGP to form phosphatidylglycerol (PG). Last, cardiolipin synthase catalyzes the synthesis of cardiolipin by transferring a phosphatidyl group from a second CDP-diacylglycerol to PG. It requires a divalent metal cation cofactor.

References:
PMID 3027100, PMID 3755721, PMID 3015943, PMID 1721057, PMID 16682971, PMID 16141072